One subsystem of AA2 (Toepfer-Lab/C7-maize-syncom), a genome-scale metabolic model of an organism or community that the file does not name: 3 reactions and 3 genes.
The model file names no subsystems; reactions are grouped by the subsystem or pathway that their identifiers have in BiGG, VMH, KEGG or MetaCyc, so a group may be only a fragment of its pathway.

reaction | equation | compartment | EC | gene rule | PMID
Adenosylcobinamide-phosphate synthase | Adenosyl-cobyric acid + 1-Aminopropan-2-ol + ATP => Adenosyl cobinamide + ADP + H+ + Phosphate | cytosol | 6.3.1.10 | WP_079212013.1 or WP_079212014.1 | -
Adenosylcobinamide-phosphate synthase | Adenosyl-cobyric acid + D-1-Aminopropan-2-ol O-phosphate + ATP => Adenosyl cobinamide phosphate + ADP + H+ + Phosphate | cytosol | 6.3.1.10 | WP_079212014.1 | -
Phosphopantothenate-cysteine ligase | D-4'-Phosphopantothenate + CTP + L-Cysteine => N-((R)-4-Phosphopantothenoyl)-L-cysteine + CDP + H+ + Phosphate | cytosol | 6.3.2.5 | WP_167377096.1 | -

Subsystem: Vitamins and Cofactor Biosynthesis